Oxidative phosphorylation in Homo sapiens
Subsystem of blankName (saracardoso/Metabolic_Models), a genome-scale metabolic model of Homo sapiens. It holds 10 reactions and 100 genes.

1. MAR03975, EC 3.6.1.1
   H2O + PPi → H+ + 2 Pi  (endoplasmic reticulum)
   Genes: LHPP or PPA2 or PRUNE1 or PPA1
   Evidence: PMID 10542310, 16300924 Closed in the default model.

2. MAR03977, EC 3.6.1.1
   H2O + PPi → H+ + 2 Pi  (cytosol)
   Genes: LHPP or PPA2 or PRUNE1 or PPA1
   Evidence: PMID 10542310, 16300924 Closed in the default model.

3. MAR03979, EC 3.6.1.1
   H2O + PPi → H+ + 2 Pi  (peroxisome)
   Genes: LHPP or PPA2 or PRUNE1 or PPA1
   Evidence: PMID 10542310, 16300924 Closed in the default model.

4. MAR06911, EC 1.5.5.1
   FADH2 + ubiquinone ⇌ FAD + ubiquinol  (mitochondria)
   Genes: ETFB or ETFA or SDHC or ETFDH

5. MAR06912, EC 3.6.1.1
   H2O + PPi → H+ + 2 Pi  (mitochondria)
   Genes: LHPP or PPA2 or PRUNE1 or PPA1
   Evidence: PMID 10542310, 16300924 Closed in the default model.

6. MAR06916, EC 3.6.1.3, 3.6.1.5, 3.6.3.1, 3.6.3.10, 3.6.3.14, 3.6.3.8, 3.6.3.9, 3.6.4.3, 3.6.4.4, 3.6.4.6, 3.6.4.12, 3.6.4.13
   ADP [mitochondria] + Pi [mitochondria] + 3 H+ [inner mitochondria] → ATP [mitochondria] + 2 H+ [mitochondria] + H2O [mitochondria]
   Genes: ATP5F1D and ATP5F1B and ATP5PB and ATP5F1E and ATP5MC2 and ATP5F1A and ATP5MC3 and ATP5PF and ATP5MJ and ATP5MC1 and ATP5F1C and ATP5MG and ATP5PD and ATP5ME and ATP5MK and MT-ATP6 and MT-ATP8 and ATP5MF and ATP5PO
   Evidence: PMID 2687158

7. MAR06921, EC 1.6.5.3
   5 H+ [mitochondria] + NADH [mitochondria] + ubiquinone [mitochondria] → NAD+ [mitochondria] + ubiquinol [mitochondria] + 4 H+ [inner mitochondria]
   Genes: NDUFAB1 and NDUFS1 and NDUFB4 and NDUFB2 and NDUFB7 and NDUFC1 and NDUFS8 and NDUFS7 and NDUFB3 and NDUFA8 and NDUFA1 and NDUFA5 and NDUFA10 and NDUFA2 and NDUFB5 and NDUFA9 and NDUFB10 and NDUFS6 and NDUFB11 and NDUFB9 and NDUFC2 and NDUFS2 and NDUFV3 and NDUFS4 and NDUFB6 and NDUFB8 and NDUFV1 and NDUFS5 and NDUFA3 and NDUFA11 and NDUFV2 and NDUFB1 and NDUFA12 and NDUFA6 and NDUFA13 and COXFA4 and MT-ND6 and MT-ND2 and MT-ND5 and MT-ND3 and MT-ND4 and MT-ND1 and MT-ND4L and NDUFS3
   Evidence: PMID 8443209

8. MAR06914, EC 1.9.3.1
   4 ferrocytochrome C [mitochondria] + 8 H+ [mitochondria] + O2 [mitochondria] → 4 ferricytochrome C [mitochondria] + 2 H2O [mitochondria] + 4 H+ [inner mitochondria]
   Genes: COX6A1 and COX7A2 and COX6B1 and COX7C and COX4I2 and COX4I1 and COX7B and COX5B and COX6A2 and COX6B2 and COX7A1 and COX6C and COX7B2 and COX8A and COX5A and COX8C and MT-CO2 and MT-CO1 and MT-CO3
   Evidence: PMID 3030416 Closed in the default model.

9. MAR06918, EC 1.10.2.2
   2 ferricytochrome C [mitochondria] + 2 H+ [mitochondria] + ubiquinol [mitochondria] → 2 ferrocytochrome C [mitochondria] + ubiquinone [mitochondria] + 4 H+ [inner mitochondria]
   Genes: UQCRC1 and UQCR11 and UQCRC2 and UQCRB and UQCRQ and UQCRFS1 and UQCRH and CYC1 and UQCR10 and MT-CYB
   Evidence: PMID 459885

10. CYOOm3i
   4 ferrocytochrome C [mitochondria] + 7.92 H+ [mitochondria] + O2 [mitochondria] → 4 ferricytochrome C [mitochondria] + 1.96 H2O [mitochondria] + 0.02 O2- [mitochondria] + 4 H+ [inner mitochondria]
   Genes: COX6A1 and COX7A2 and COX6B1 and COX7C and COX4I2 and COX4I1 and COX7B and COX5B and COX6A2 and COX6B2 and COX7A1 and COX6C and COX7B2 and COX8A and COX5A and COX8C and MT-CO2 and MT-CO1 and MT-CO3